One subsystem of Path2Models BMID000000142653, a genome-scale metabolic model of Mycobacterium tuberculosis H37Rv: 4 reactions and 2 genes.
The model assigns no subsystems; reactions are grouped by the KEGG pathway of their KEGG reaction, so a group may be only a fragment of its pathway. Arrows are two-way because the pipeline did not curate directions.

1. Donor:hydrogen-peroxide oxidoreductase, EC 1.11.1.21, 1.11.1.7
   4-hydroxycinnamyl alcohol <=> p-hydroxyphenyl lignin  (intracellular)
   Genes: RVBD_1908c

2. Donor:hydrogen-peroxide oxidoreductase, EC 1.11.1.21, 1.11.1.7
   coniferol <=> guaiacyl lignin  (intracellular)
   Genes: RVBD_1908c

3. Donor:hydrogen-peroxide oxidoreductase, EC 1.11.1.21, 1.11.1.7
   sinapyl alcohol <=> syringal lignin  (intracellular)
   Genes: RVBD_1908c

4. beta-D-Glucosyl-2-coumarinate glucohydrolase, EC 3.2.1.21
   H2O + cis-beta-D-glucosyl-2-hydroxycinnamate <=> cis-2-coumarate + D-glucopyranose  (intracellular)
   Genes: RVBD_0186

Subsystem: Phenylpropanoid biosynthesis